AGORA2 Escherichia coli 2860650: Vitamin A metabolism
Organism: Escherichia coli 2860650
6 reactions and 10 genes.

reaction | equation | compartment | EC | gene rule | PMID
Retinol Dehydrogenase (All-Trans) | NAD+ + All-trans-Retinol <=> H+ + NADH + All-trans-Retinal | cytosol | 1.1.1.1, 1.1.1.105 | WP_000737335.1 or EC2860650_RS10590 or EC2860650_RS21675 or EC2860650_RS03465 or EC2860650_RS25595 or EC2860650_RS09040 | -
Retinal Dehydrogenase | H2O + NAD+ + All-trans-Retinal => 2 H+ + NADH + all-trans-retinoate | cytosol | 1.2.1.36 | EC2860650_RS09670 | -
Retinol Isomerase (11-Cis) | All-trans-Retinol <=> 11-cis-retinol | cytosol | 5.2.1.7 | WP_001216325.1 | -
Long-Chain-Alcohol O-Fatty-Acyltransferase | Palmitoyl-CoA (n-C16:0CoA) + 11-cis-retinol <=> 11-Cis-Retinyl-Palmitate + CoA | cytosol | 2.3.1.75, 2.3.1.76, 2.3.1.135 | WP_001399156.1 or EC2860650_RS14450 | -
Acyl-CoA:retinol O-acyltransferase | Acyl coenzyme A + All-trans-Retinol <=> Retinyl Ester + CoA + H+ | cytosol | - | WP_001399156.1 or EC2860650_RS14450 | -
retinal:NAD+ oxidoreductase | 9-cis-Retinal + H2O + NAD+ <=> 9-cis-retinoate + 2 H+ + NADH | cytosol | - | EC2860650_RS09670 | -